De Novo Triacylglycerol Biosynthesis TG(14:0/14:1(9Z)/20:5(5Z,8Z,11Z,14Z,17Z)) (SMP0072699, PW073715)

Organism: Bos taurus
Category: Metabolic
Propagated by homology from PW017282

Summary
A triglyceride (TG, triacylglycerol, TAG, or triacylglyceride) is an ester derived from glycerol and three fatty acids. Triglycerides are the main constituents of body fat in humans and other animals, as well as vegetable fat. They are also present in the blood to enable the bidirectional transference of adipose fat and blood glucose from the liver, and are a major component of human skin oils (Wikipedia). De novo biosynthesis of triglycerides is also known as the phosphatidic acid pathway, and it is mainly associated with the liver and adipose tissue. All membrane-localized enzymes are coloured dark green in the image. First, dihydroxyacetone phosphate (or glycerone phosphate) from glycolysis is used by the cytosolic enzyme glycerol-3-phosphate dehydrogenase [NAD(+)] to synthesize sn-glycerol 3-phosphate. Second, the mitochondrial outer membrane enzyme glycerol-3-phosphate acyltransferase esterifies an acyl-group to the sn-1 position of sn-glycerol 3-phosphate to form 1-acyl-sn-glycerol 3-phosphate (lysophosphatidic acid or LPA). The next three steps are localized to the endoplasmic reticulum membrane. The enzyme 1-acyl-sn-glycerol-3-phosphate acyltransferase converts LPA into phosphatidic acid (1,2-diacyl-sn-glycerol 3-phosphate) by esterifying an acyl-group to the sn-2 position of the glycerol backbone. Next, magnesium-dependent phosphatidate phosphatase catalyzes the conversion of phosphatidic acid into diacylglycerol. Last, the enzyme diacylglycerol O-acyltransferase synthesizes triacylglycerol from diacylglycerol and a fatty acyl-CoA.

Steps
1. NADH + Dihydroxyacetone phosphate + Hydrogen Ion => NAD + Glycerol 3-phosphate; catalysed by Glycerol-3-phosphate dehydrogenase [NAD(+)], cytoplasmic (GPD1)
2. Tetradecanoyl-CoA + Glycerol 3-phosphate => Coenzyme A + LPA(14:0/0:0); catalysed by Dihydroxyacetone phosphate acyltransferase (GNPAT)
3. Transport: LPA(14:0/0:0) [Mitochondrial Outer Membrane] => LPA(14:0/0:0) [Endoplasmic Reticulum Membrane]
4. LPA(14:0/0:0) + Myristoleoyl-CoA => Coenzyme A + PA(14:0/14:1(9Z)); catalysed by 1-acyl-sn-glycerol-3-phosphate acyltransferase alpha (AGPAT1)
5. PA(14:0/14:1(9Z)) + Water => DG(14:0/14:1(9Z)/0:0) + Phosphate; catalysed by Lipin 1 (LPIN1)
6. Eicosapentaenoyl-CoA + DG(14:0/14:1(9Z)/0:0) => Coenzyme A + TG(14:0/14:1(9Z)/20:5(5Z,8Z,11Z,14Z,17Z)); catalysed by Diacylglycerol O-acyltransferase 1 (DGAT1)

Linked pathways
Glycolysis via Dihydroxyacetone phosphate

Proteins
Glycerol-3-phosphate dehydrogenase [NAD(+)], cytoplasmic (GPD1, Q5EA88); Dihydroxyacetone phosphate acyltransferase (GNPAT, A4IF87); Lipin 1 (LPIN1, E1BPE8); Diacylglycerol O-acyltransferase 1 (DGAT1, Q8MK44); 1-acyl-sn-glycerol-3-phosphate acyltransferase alpha (AGPAT1, Q95JH2)

Metabolites
Coenzyme A; DG(14:0/14:1(9Z)/0:0); Dihydroxyacetone phosphate; Eicosapentaenoyl-CoA; Glycerol 3-phosphate; Hydrogen Ion; LPA(14:0/0:0); Myristoleoyl-CoA; NAD; NADH; PA(14:0/14:1(9Z)); Phosphate; TG(14:0/14:1(9Z)/20:5(5Z,8Z,11Z,14Z,17Z)); Tetradecanoyl-CoA; Water

References
PMID 8944226